# Metabolic pathways - Sphingopyxis terrae subsp. terrae (part 5 of 8)
KEGG pathway ster01100
Organism: Sphingopyxis terrae subsp. terrae (Prokaryotes > Bacteria > Alphaproteobacteria > Sphingopyxis)
Projected from a reference pathway through KEGG orthologs, so not all of it need apply to this organism.

[Pyridoxal phosphate biosynthesis, erythrose-4P => pyridoxal-P (module M00124, partly present)]
5) 2-Amino-3-oxo-4-phosphonooxybutyrate <=> 3-Amino-2-oxopropyl phosphate. 2-Amino-3-oxo-4-phosphonooxybutyrate <=> 3-Amino-2-oxopropyl phosphate + CO2 (R07406, EC 1.1.1.262). Catalysed by 4-hydroxythreonine-4-phosphate dehydrogenase: pdxA.
6) 3-Amino-2-oxopropyl phosphate <=> Pyridoxine phosphate. 3-Amino-2-oxopropyl phosphate + 1-Deoxy-D-xylulose 5-phosphate <=> Pyridoxine phosphate + Orthophosphate + 2 H2O (R05838, EC 2.6.99.2). Catalysed by pyridoxine 5-phosphate synthase: AOA14_18250.
7) Pyridoxine phosphate <=> Pyridoxal phosphate. Pyridoxine phosphate + Oxygen <=> Hydrogen peroxide + Pyridoxal phosphate (R00278, EC 1.4.3.5). Catalysed by pyridoxamine 5'-phosphate oxidase: AOA14_12315.

[Methylcitrate cycle (module M00982, partly present)]
1) Oxaloacetate + Propanoyl-CoA <=> 2-Methylcitrate. Reaction R00931. No gene is listed for this step.
2) 2-Methylcitrate <=> 2-Methyl-trans-aconitate. Reaction R11263. No gene is listed for this step.
3) 2-Methyl-trans-aconitate <=> (Z)-But-2-ene-1,2,3-tricarboxylate. Reaction R11264. No gene is listed for this step.
4) (Z)-But-2-ene-1,2,3-tricarboxylate <=> (2S,3R)-3-Hydroxybutane-1,2,3-tricarboxylate. (2S,3R)-3-Hydroxybutane-1,2,3-tricarboxylate <=> (Z)-But-2-ene-1,2,3-tricarboxylate + H2O (R04425, EC 4.2.1.99). Catalysed by aconitate hydratase A / 2-methylisocitrate dehydratase: AOA14_05800.
5) (2S,3R)-3-Hydroxybutane-1,2,3-tricarboxylate <=> Succinate. (2S,3R)-3-Hydroxybutane-1,2,3-tricarboxylate <=> Pyruvate + Succinate (R00409, EC 4.1.3.30). Catalysed by isocitrate/methylisocitrate lyase: AOA14_14505.
6) Succinate <=> Fumarate. Reaction R02164 (AOA14_05305, AOA14_10200, AOA14_05315, AOA14_05310), as in step 8 of module M00009.
7) Fumarate <=> (S)-Malate. Reaction R01082 (AOA14_05070, AOA14_09065), as in step 9 of module M00009.
8) (S)-Malate <=> Oxaloacetate. Reaction R00342 (AOA14_10225), as in step 10 of module M00009.

[Ectoine biosynthesis, aspartate => ectoine (module M00033, partly present)]
1) L-Aspartate <=> 4-Phospho-L-aspartate. Reaction R00480 (AOA14_04140, AOA14_07665), as in step 1 of module M00016.
2) 4-Phospho-L-aspartate <=> L-Aspartate 4-semialdehyde. Reaction R02291 (AOA14_08325), as in step 2 of module M00016.
3) L-Aspartate 4-semialdehyde <=> L-2,4-Diaminobutanoate. L-Glutamate + L-Aspartate 4-semialdehyde <=> 2-Oxoglutarate + L-2,4-Diaminobutanoate (R06977, EC 2.6.1.76). Catalysed by diaminobutyrate-2-oxoglutarate transaminase: AOA14_07650.
4) L-2,4-Diaminobutanoate <=> N(gamma)-Acetyldiaminobutyrate. Reaction R06978. No gene is listed for this step.
5) N(gamma)-Acetyldiaminobutyrate <=> Ectoine. N(gamma)-Acetyldiaminobutyrate <=> H2O + Ectoine (R06979, EC 4.2.1.108). Catalysed by L-ectoine synthase: AOA14_07655.

[Glucuronate degradation, glucuronate => pyruvate + glyceraldehyde-3P (module M00061, partly present)]
1) D-Glucuronate <=> D-Fructuronate (R01482, EC 5.3.1.12). Catalysed by glucuronate isomerase: AOA14_10840.
2) D-Fructuronate <=> D-Mannonate. D-Mannonate + NAD+ <=> D-Fructuronate + NADH + H+ (R02454, EC 1.1.1.57). Catalysed by fructuronate reductase: AOA14_10845.
3) D-Mannonate <=> 2-Dehydro-3-deoxy-D-gluconate. Reaction R05606. No gene is listed for this step.
4) 2-Dehydro-3-deoxy-D-gluconate <=> 2-Dehydro-3-deoxy-6-phospho-D-gluconate. ATP + 2-Dehydro-3-deoxy-D-gluconate <=> ADP + 2-Dehydro-3-deoxy-6-phospho-D-gluconate (R01541, EC 2.7.1.45). Catalysed by 2-dehydro-3-deoxygluconokinase: AOA14_10785, AOA14_11305.
5) 2-Dehydro-3-deoxy-6-phospho-D-gluconate <=> Pyruvate + D-Glyceraldehyde 3-phosphate. 2-Dehydro-3-deoxy-6-phospho-D-gluconate <=> D-Glyceraldehyde 3-phosphate + Pyruvate (R05605, EC 4.1.2.14). Catalysed by 2-dehydro-3-deoxyphosphogluconate aldolase / (4S)-4-hydroxy-2-oxoglutarate aldolase: AOA14_03495.

[Tyrosine degradation, tyrosine => homogentisate (module M00044, partly present)]
1) L-Tyrosine <=> 3-(4-Hydroxyphenyl)pyruvate. L-Tyrosine + 2-Oxoglutarate <=> 3-(4-Hydroxyphenyl)pyruvate + L-Glutamate (R00734, EC 2.6.1.1, 2.6.1.9). Catalysed by aspartate aminotransferase: AOA14_05035; histidinol-phosphate aminotransferase: AOA14_07555.
2) 3-(4-Hydroxyphenyl)pyruvate <=> Homogentisate. 3-(4-Hydroxyphenyl)pyruvate + Oxygen <=> Homogentisate + CO2 (R02521, EC 1.13.11.27). Catalysed by 4-hydroxyphenylpyruvate dioxygenase: AOA14_08945.
3) Homogentisate <=> 4-Maleylacetoacetate. Reaction R02519. No gene is listed for this step.
4) 4-Maleylacetoacetate <=> 4-Fumarylacetoacetate (R03181, EC 5.2.1.2). Catalysed by maleylacetoacetate isomerase: AOA14_17230.
5) 4-Fumarylacetoacetate <=> Acetoacetate + Fumarate. Acetoacetate + Fumarate <=> 4-Fumarylacetoacetate + H2O (R01364, EC 3.7.1.2). Catalysed by fumarylacetoacetate (FAA) hydrolase: AOA14_13930.

[Assimilatory sulfate reduction, sulfate => H2S (module M00176, partly present)]
1) Sulfate <=> Adenylyl sulfate. ATP + Sulfate <=> Diphosphate + Adenylyl sulfate (R00529, EC 2.7.7.4). Catalysed by bifunctional enzyme CysN/CysC: AOA14_15000; sulfate adenylyltransferase subunit 2: AOA14_14995.
2) Adenylyl sulfate <=> 3'-Phosphoadenylyl sulfate. ATP + Adenylyl sulfate <=> ADP + 3'-Phosphoadenylyl sulfate (R00509, EC 2.7.1.25). Catalysed by bifunctional enzyme CysN/CysC: AOA14_15000.
3) 3'-Phosphoadenylyl sulfate <=> Sulfite. Thioredoxin + 3'-Phosphoadenylyl sulfate <=> Thioredoxin disulfide + Sulfite + Adenosine 3',5'-bisphosphate (R02021, EC 1.8.4.8). Catalysed by phosphoadenosine phosphosulfate reductase: AOA14_14005.
4) Sulfite <=> Hydrogen sulfide. Hydrogen sulfide + 3 NADP+ + 3 H2O <=> Sulfite + 3 NADPH + 3 H+ (R00858, EC 1.8.1.2). Catalysed by sulfite reductase (NADPH) hemoprotein beta-component: AOA14_14015.

[Galacturonate degradation, bacteria, galacturonate => pyruvate + glyceraldehyde-3P (module M00631, partly present)]
1) D-Galacturonate <=> D-Tagaturonate (R01983, EC 5.3.1.12). Catalysed by glucuronate isomerase: AOA14_10840.
2) D-Tagaturonate <=> D-Altronate. Reaction R02555. No gene is listed for this step.
3) D-Altronate <=> 2-Dehydro-3-deoxy-D-gluconate. D-Altronate <=> 2-Dehydro-3-deoxy-D-gluconate + H2O (R01540, EC 4.2.1.7). Catalysed by altronate hydrolase: AOA14_10820.
4) 2-Dehydro-3-deoxy-D-gluconate <=> 2-Dehydro-3-deoxy-6-phospho-D-gluconate. Reaction R01541 (AOA14_10785, AOA14_11305), as in step 4 of module M00061.
5) 2-Dehydro-3-deoxy-6-phospho-D-gluconate <=> Pyruvate + D-Glyceraldehyde 3-phosphate. Reaction R05605 (AOA14_03495), as in step 5 of module M00061.

[Adenine ribonucleotide degradation, AMP => Urate (module M00958, partly present)]
1) AMP <=> IMP. Reaction R00181. No gene is listed for this step.
2) IMP <=> Inosine. IMP + H2O <=> Inosine + Orthophosphate (R01126, EC 3.1.3.5). Catalysed by 5'/3'-nucleotidase: AOA14_12635.
3) From the substrate of step 1: AMP <=> Adenosine. AMP + H2O <=> Adenosine + Orthophosphate (R00183, EC 3.1.3.5). Catalysed by 5'/3'-nucleotidase: AOA14_12635.
4) Adenosine <=> Inosine. Adenosine + H2O <=> Inosine + Ammonia (R01560, EC 3.5.4.4). Catalysed by purine-nucleoside/S-methyl-5'-thioadenosine phosphorylase / adenosine deaminase: AOA14_12215.
5) Inosine <=> Hypoxanthine. Inosine + Orthophosphate <=> Hypoxanthine + alpha-D-Ribose 1-phosphate (R01863, EC 2.4.2.1). Catalysed by purine-nucleoside/S-methyl-5'-thioadenosine phosphorylase / adenosine deaminase: AOA14_12215.
6) Hypoxanthine <=> Xanthine. Reaction R01768 or R01769. No gene is listed for this step.
7) Xanthine <=> Urate. Reaction R02103 or R02107. No gene is listed for this step.

[Phenylalanine biosynthesis, chorismate => phenylpyruvate => phenylalanine (module M00024, partly present)]
1) Chorismate <=> Prephenate (R01715, EC 5.4.99.5). Catalysed by chorismate mutase: AOA14_13175.
2) Prephenate <=> Phenylpyruvate. Prephenate <=> Phenylpyruvate + H2O + CO2 (R01373, EC 4.2.1.51). Catalysed by prephenate dehydratase: AOA14_11670.
3) Phenylpyruvate <=> L-Phenylalanine. L-Phenylalanine + 2-Oxoglutarate <=> Phenylpyruvate + L-Glutamate (R00694, EC 2.6.1.1, 2.6.1.9). Catalysed by aspartate aminotransferase: AOA14_05035; histidinol-phosphate aminotransferase: AOA14_07555.

[C1-unit interconversion, prokaryotes (module M00140, partly present)]
1) Tetrahydrofolate <=> 5,10-Methylenetetrahydrofolate. 5,10-Methylenetetrahydrofolate + Glycine + H2O <=> Tetrahydrofolate + L-Serine (R00945, EC 2.1.2.1). Catalysed by glycine hydroxymethyltransferase: glyA (AOA14_14150).
2) 5,10-Methylenetetrahydrofolate <=> 5,10-Methenyltetrahydrofolate. 5,10-Methylenetetrahydrofolate + NADP+ <=> 5,10-Methenyltetrahydrofolate + NADPH (R01220, EC 1.5.1.5). Catalysed by methylenetetrahydrofolate dehydrogenase (NADP+) / methenyltetrahydrofolate cyclohydrolase: AOA14_09990.
3) 5,10-Methenyltetrahydrofolate <=> 10-Formyltetrahydrofolate. 5,10-Methenyltetrahydrofolate + H2O <=> 10-Formyltetrahydrofolate + H+ (R01655, EC 3.5.4.9). Catalysed by methylenetetrahydrofolate dehydrogenase (NADP+) / methenyltetrahydrofolate cyclohydrolase: AOA14_09990.
4) 10-Formyltetrahydrofolate <=> Tetrahydrofolate. Reaction R00943. No gene is listed for this step.

[Pantothenate biosynthesis, valine/L-aspartate => pantothenate (module M00119, partly present)]
1) L-Valine <=> 3-Methyl-2-oxobutanoic acid. Reaction R01214 (AOA14_04660, AOA14_14780), as in step 5 of module M00019.
2) 3-Methyl-2-oxobutanoic acid <=> 2-Dehydropantoate. 5,10-Methylenetetrahydrofolate + 3-Methyl-2-oxobutanoic acid + H2O <=> Tetrahydrofolate + 2-Dehydropantoate (R01226, EC 2.1.2.11). Catalysed by 3-methyl-2-oxobutanoate hydroxymethyltransferase: AOA14_02880.
3) 2-Dehydropantoate <=> (R)-Pantoate. Reaction R02472. No gene is listed for this step.
4) New starting compound: L-Aspartate <=> beta-Alanine. Reaction R00489. No gene is listed for this step.
5) (R)-Pantoate + beta-Alanine <=> Pantothenate. ATP + (R)-Pantoate + beta-Alanine <=> AMP + Diphosphate + Pantothenate (R02473, EC 6.3.2.1). Catalysed by pantoate--beta-alanine ligase: AOA14_07005.

[C4-dicarboxylic acid cycle, phosphoenolpyruvate carboxykinase type (module M00170, partly present)]
1) Phosphoenolpyruvate <=> Oxaloacetate. Orthophosphate + Oxaloacetate <=> H2O + Phosphoenolpyruvate + CO2 (R00345, EC 4.1.1.31). Catalysed by phosphoenolpyruvate carboxylase: AOA14_09895.
2) Oxaloacetate <=> L-Aspartate. L-Aspartate + 2-Oxoglutarate <=> Oxaloacetate + L-Glutamate (R00355, EC 2.6.1.1). Catalysed by aspartate aminotransferase: AOA14_05035.
3) L-Aspartate <=> Oxaloacetate. Reaction R00355 (AOA14_05035), as in step 2 of module M00170.
4) Oxaloacetate <=> Phosphoenolpyruvate. Reaction R00341 (AOA14_02430), as in step 1 of module M00003.

[Isoleucine biosynthesis, pyruvate => 2-oxobutanoate (module M00535, partly present)]
1) Pyruvate <=> (R)-2-Methylmalate. Reaction R07399. No gene is listed for this step.
2) (R)-2-Methylmalate <=> 2-Methylmaleate. (R)-2-Methylmalate <=> 2-Methylmaleate + H2O (R03896, EC 4.2.1.35). Catalysed by 3-isopropylmalate/(R)-2-methylmalate dehydratase large subunit: AOA14_05280, AOA14_11020; 3-isopropylmalate/(R)-2-methylmalate dehydratase small subunit: AOA14_05285, AOA14_11025.
3) 2-Methylmaleate <=> D-erythro-3-Methylmalate. 2-Methylmaleate + H2O <=> D-erythro-3-Methylmalate (R03898, EC 4.2.1.35). Catalysed by 3-isopropylmalate/(R)-2-methylmalate dehydratase large subunit: AOA14_05280, AOA14_11020; 3-isopropylmalate/(R)-2-methylmalate dehydratase small subunit: AOA14_05285, AOA14_11025.
4) D-erythro-3-Methylmalate <=> 2-Oxobutanoate. 2-Oxobutanoate + CO2 + NADH + H+ <=> D-erythro-3-Methylmalate + NAD+ (R00994, EC 1.1.1.85). Catalysed by 3-isopropylmalate dehydrogenase: AOA14_15695.

[Arginine succinyltransferase pathway, arginine => glutamate (module M00879, partly present)]
1) L-Arginine <=> N2-Succinyl-L-arginine. Succinyl-CoA + L-Arginine <=> CoA + N2-Succinyl-L-arginine (R00832, EC 2.3.1.109). Catalysed by arginine N-succinyltransferase: AOA14_04185.
2) N2-Succinyl-L-arginine <=> N2-Succinyl-L-ornithine. N2-Succinyl-L-arginine + 2 H2O <=> N2-Succinyl-L-ornithine + CO2 + 2 Ammonia (R04189, EC 3.5.3.23). Catalysed by succinylarginine dihydrolase: AOA14_04190.
3) N2-Succinyl-L-ornithine <=> N-Succinyl-L-glutamate 5-semialdehyde. Reaction R04217. No gene is listed for this step.
4) N-Succinyl-L-glutamate 5-semialdehyde <=> N-Succinyl-L-glutamate. N-Succinyl-L-glutamate 5-semialdehyde + NAD+ + H2O <=> N-Succinyl-L-glutamate + NADH + H+ (R05049, EC 1.2.1.71). Catalysed by succinylglutamic semialdehyde dehydrogenase: astD (AOA14_14030).
5) N-Succinyl-L-glutamate <=> L-Glutamate. Reaction R00411. No gene is listed for this step.

[Thiamine salvage pathway, HMP/HET => TMP (module M00899, partly present)]
1) 5-(2-Hydroxyethyl)-4-methylthiazole <=> 4-Methyl-5-(2-phosphooxyethyl)thiazole. Reaction R04448. No gene is listed for this step.
2) New starting compound: 4-Amino-5-hydroxymethyl-2-methylpyrimidine <=> 4-Amino-2-methyl-5-(phosphooxymethyl)pyrimidine. ATP + 4-Amino-5-hydroxymethyl-2-methylpyrimidine <=> ADP + 4-Amino-2-methyl-5-(phosphooxymethyl)pyrimidine (R03471, EC 2.7.1.49). Catalysed by hydroxymethylpyrimidine/phosphomethylpyrimidine kinase: AOA14_14620.
3) 4-Amino-2-methyl-5-(phosphooxymethyl)pyrimidine <=> 4-Amino-5-hydroxymethyl-2-methylpyrimidine diphosphate. Reaction R04509 (AOA14_14620), as in step 7 of module M00127.
4) 4-Amino-5-hydroxymethyl-2-methylpyrimidine diphosphate + 4-Methyl-5-(2-phosphooxyethyl)thiazole <=> Thiamin monophosphate. 4-Amino-5-hydroxymethyl-2-methylpyrimidine diphosphate + 4-Methyl-5-(2-phosphooxyethyl)thiazole <=> Diphosphate + Thiamin monophosphate (R03223, EC 2.5.1.3). Catalysed by thiamine-phosphate pyrophosphorylase: AOA14_09340, AOA14_15245.

[C10-C20 isoprenoid biosynthesis, bacteria (module M00364, partly present)]
1) Dimethylallyl diphosphate + Isopentenyl diphosphate <=> Geranyl diphosphate. Dimethylallyl diphosphate + Isopentenyl diphosphate <=> Diphosphate + Geranyl diphosphate (R01658, EC 2.5.1.1). Catalysed by farnesyl diphosphate synthase: AOA14_02810.
2) Geranyl diphosphate + Isopentenyl diphosphate <=> trans,trans-Farnesyl diphosphate. Geranyl diphosphate + Isopentenyl diphosphate <=> Diphosphate + trans,trans-Farnesyl diphosphate (R02003, EC 2.5.1.10). Catalysed by farnesyl diphosphate synthase: AOA14_02810.
3) trans,trans-Farnesyl diphosphate + Isopentenyl diphosphate <=> Geranylgeranyl diphosphate. Reaction R02061. No gene is listed for this step.

[Methionine degradation (module M00035, partly present)]
1) L-Methionine <=> S-Adenosyl-L-methionine. Orthophosphate + Diphosphate + S-Adenosyl-L-methionine <=> ATP + L-Methionine + H2O (R00177, EC 2.5.1.6). Catalysed by S-adenosylmethionine synthetase: AOA14_09180.
2) S-Adenosyl-L-methionine <=> S-Adenosyl-L-homocysteine. Reaction R04858. No gene is listed for this step.
3) S-Adenosyl-L-homocysteine <=> L-Homocysteine. S-Adenosyl-L-homocysteine + H2O <=> Adenosine + L-Homocysteine (R00192, EC 3.13.2.1). Catalysed by adenosylhomocysteinase: AOA14_02675.
4) L-Serine + L-Homocysteine <=> L-Cystathionine. Reaction R01290. No gene is listed for this step.

[Guanine ribonucleotide degradation, GMP => Urate (module M00959, partly present)]
1) GMP <=> Guanosine. GMP + H2O <=> Guanosine + Orthophosphate (R01227, EC 3.1.3.5). Catalysed by 5'/3'-nucleotidase: AOA14_12635.
2) Guanosine <=> Guanine. Guanosine + Orthophosphate <=> Guanine + alpha-D-Ribose 1-phosphate (R02147, EC 2.4.2.1). Catalysed by purine-nucleoside/S-methyl-5'-thioadenosine phosphorylase / adenosine deaminase: AOA14_12215.
3) Guanine <=> Xanthine. Reaction R01676. No gene is listed for this step.
4) Xanthine <=> Urate. Reaction R02103 or R02107. No gene is listed for this step.

[UDP-GalNAcA biosynthesis, UDP-GlcNAc => UDP-GalNAcA (module M01036, partly present)]
1) UDP-N-acetyl-alpha-D-glucosamine <=> UDP-N-acetyl-2-amino-2-deoxy-D-glucuronate. UDP-N-acetyl-alpha-D-glucosamine + 2 NAD+ + H2O <=> UDP-N-acetyl-2-amino-2-deoxy-D-glucuronate + 2 NADH + 2 H+ (R00421, EC 1.1.1.136). Catalysed by UDP-N-acetyl-D-glucosamine/UDP-N-acetyl-D-galactosamine dehydrogenase: AOA14_13525.
2) UDP-N-acetyl-2-amino-2-deoxy-D-glucuronate <=> UDP-N-acetyl-D-galactosaminuronic acid. Reaction R08706. No gene is listed for this step.
3) From the substrate of step 1: UDP-N-acetyl-alpha-D-glucosamine <=> UDP-N-acetyl-D-galactosamine. Reaction R00418. No gene is listed for this step.
4) UDP-N-acetyl-D-galactosamine <=> UDP-N-acetyl-D-galactosaminuronic acid. UDP-N-acetyl-D-galactosamine + 2 NAD+ + H2O <=> UDP-N-acetyl-D-galactosaminuronic acid + 2 NADH + 2 H+ (R06894, EC 1.1.1.-). Catalysed by UDP-N-acetyl-D-glucosamine/UDP-N-acetyl-D-galactosamine dehydrogenase: AOA14_13525.

[Lutein biosynthesis, plants, lycopene => lutein (module M01040, partly present)]
1) Lycopene <=> delta-Carotene. Reaction R06963. No gene is listed for this step.
2) delta-Carotene <=> alpha-Carotene (R06962, EC 5.5.1.19). Catalysed by lycopene beta-cyclase: AOA14_09205.
3) alpha-Carotene <=> Zeinoxanthin. alpha-Carotene + 2 Reduced ferredoxin + H+ + Oxygen <=> Zeinoxanthin + 2 Oxidized ferredoxin + H2O (R07530, EC 1.14.15.24). Catalysed by beta-carotene 3-hydroxylase: AOA14_05275.
4) Zeinoxanthin <=> Lutein. Reaction R07531. No gene is listed for this step.

[Dimethylsulfoniopropionate (DMSP) degradation, demethylation pathway, DMSP => methanethiol (module M00990, partly present)]
1) S,S-Dimethyl-beta-propiothetin <=> 3-(Methylthio)propanoate. Reaction R10333. No gene is listed for this step.
2) 3-(Methylthio)propanoate <=> 3-(Methylthio)propanoyl-CoA. ATP + 3-(Methylthio)propanoate + CoA <=> AMP + Diphosphate + 3-(Methylthio)propanoyl-CoA (R10820, EC 6.2.1.44). Catalysed by 3-(methylthio)propionyl---CoA ligase: AOA14_00720, AOA14_03585, AOA14_11045.
3) 3-(Methylthio)propanoyl-CoA <=> 3-(Methylthio)acryloyl-CoA. 3-(Methylthio)propanoyl-CoA + Acceptor <=> 3-(Methylthio)acryloyl-CoA + Reduced acceptor (R11130, EC 1.3.99.41). Catalysed by 3-(methylsulfanyl)propanoyl-CoA dehydrogenase: AOA14_03230, AOA14_14930.
4) 3-(Methylthio)acryloyl-CoA <=> Methanethiol + Acetaldehyde. Reaction R10936. No gene is listed for this step.

[UDP-MurNAc biosynthesis, anhMurNAc => UDP-MurNAc (module M00996, partly present)]
1) 1,6-Anhydro-N-acetyl-beta-muramate <=> N-Acetylmuramic acid 6-phosphate. Reaction R12755. No gene is listed for this step.
2) N-Acetylmuramic acid 6-phosphate <=> N-Acetylmuramate. Reaction R11785. No gene is listed for this step.
3) N-Acetylmuramate <=> N-Acetylmuramic acid alpha-1-phosphate. N-Acetylmuramate + ATP <=> N-Acetylmuramic acid alpha-1-phosphate + ADP (R11024, EC 2.7.1.221). Catalysed by N-acetylmuramate 1-kinase: AOA14_02655.
4) N-Acetylmuramic acid alpha-1-phosphate <=> UDP-N-acetylmuramate. N-Acetylmuramic acid alpha-1-phosphate + UTP <=> UDP-N-acetylmuramate + Diphosphate (R11025, EC 2.7.7.99). Catalysed by N-acetyl-alpha-D-muramate 1-phosphate uridylyltransferase: AOA14_02650.

[Further reactions]
* (25R)-3alpha,7alpha,12alpha-Trihydroxy-5beta-cholestan-26-oyl-CoA <=> (25S)-3alpha,7alpha,12alpha-Trihydroxy-5beta-cholestan-26-oyl-CoA (R08734, EC 5.1.99.4). Catalysed by alpha-methylacyl-CoA racemase: AOA14_07195, AOA14_14805.
* (25R)-3alpha,7alpha-Dihydroxy-5beta-cholestanoyl-CoA <=> (25S)-3alpha,7alpha-Dihydroxy-5beta-cholestanoyl-CoA (R08739, EC 5.1.99.4). Catalysed by alpha-methylacyl-CoA racemase: AOA14_07195, AOA14_14805.
* Delta7-Avenasterol <=> 5-Dehydroavenasterol. Delta7-Avenasterol + 2 Ferrocytochrome b5 + Oxygen + 2 H+ <=> 5-Dehydroavenasterol + 2 Ferricytochrome b5 + 2 H2O (R07486, EC 1.14.19.20). Catalysed by Delta7-sterol 5-desaturase: AOA14_09195.
* Episterol <=> 5-Dehydroepisterol. Episterol + 2 Ferrocytochrome b5 + Oxygen + 2 H+ <=> 5-Dehydroepisterol + 2 Ferricytochrome b5 + 2 H2O (R07491, EC 1.14.19.20). Catalysed by Delta7-sterol 5-desaturase: AOA14_09195.
* Lathosterol <=> 7-Dehydrocholesterol. Lathosterol + 2 Ferrocytochrome b5 + Oxygen + 2 H+ <=> 7-Dehydrocholesterol + 2 Ferricytochrome b5 + 2 H2O (R07215, EC 1.14.19.20). Catalysed by Delta7-sterol 5-desaturase: AOA14_09195.
* 3-Oxo-OPC8-CoA <=> OPC6-CoA. OPC6-CoA + Acetyl-CoA <=> CoA + 3-Oxo-OPC8-CoA (R07891, EC 2.3.1.16). Catalysed by acetyl-CoA acyltransferase: AOA14_03410, AOA14_09035.
* 3-Oxo-OPC6-CoA <=> OPC4-CoA. OPC4-CoA + Acetyl-CoA <=> CoA + 3-Oxo-OPC6-CoA (R07895, EC 2.3.1.16). Catalysed by acetyl-CoA acyltransferase: AOA14_03410, AOA14_09035.
* 3-Oxo-OPC4-CoA <=> (+)-7-Isojasmonic acid CoA. (+)-7-Isojasmonic acid CoA + Acetyl-CoA <=> CoA + 3-Oxo-OPC4-CoA (R07899, EC 2.3.1.16). Catalysed by acetyl-CoA acyltransferase: AOA14_03410, AOA14_09035.
* 2-Oxoglutarate <=> L-Glutamate. L-Glutamate + NADP+ + H2O <=> 2-Oxoglutarate + Ammonia + NADPH + H+ (R00248, EC 1.4.1.13, 1.4.1.3, 1.4.1.4). Catalysed by glutamate dehydrogenase (NAD(P)+): AOA14_04635; glutamate dehydrogenase (NADP+): AOA14_06760; glutamate synthase (NADPH) large chain: AOA14_01365; glutamate synthase (NADPH) small chain: AOA14_01355.
* 5'-Methylthioadenosine <=> 5-Methylthio-D-ribose. 5'-Methylthioadenosine + H2O <=> Adenine + 5-Methylthio-D-ribose (R01401, EC 3.2.2.9). Catalysed by adenosylhomocysteine nucleosidase: AOA14_10870.
* 5'-Methylthioadenosine <=> S-Methyl-5-thio-D-ribose 1-phosphate. 5'-Methylthioadenosine + Orthophosphate <=> Adenine + S-Methyl-5-thio-D-ribose 1-phosphate (R01402, EC 2.4.2.28). Catalysed by purine-nucleoside/S-methyl-5'-thioadenosine phosphorylase / adenosine deaminase: AOA14_12215.
* 5-Oxopentanoate <=> Glutarate. 5-Oxopentanoate + NAD+ + H2O <=> Glutarate + NADH + H+ (R02401, EC 1.2.1.20). Catalysed by succinate-semialdehyde dehydrogenase / glutarate-semialdehyde dehydrogenase: AOA14_05205.
* Glutarate <=> Glutaryl-CoA. Glutarate + Succinyl-CoA <=> Glutaryl-CoA + Succinate (R13035, EC 2.8.3.-). Catalysed by glutaryl-CoA transferase: AOA14_07585.
* Glutaryl-CoA <=> Crotonoyl-CoA. Glutaryl-CoA + Electron-transferring flavoprotein <=> Crotonoyl-CoA + Reduced electron-transferring flavoprotein + CO2 (R02488, EC 1.3.8.6). Catalysed by glutaryl-CoA dehydrogenase: AOA14_07590.
* L-2-Aminoadipate 6-semialdehyde <=> L-2-Aminoadipate (R13037). Catalysed by L-aminoadipate-semialdehyde dehydrogenase: AOA14_11410.
* Hydrogenobyrinate a,c diamide <=> Cob(II)yrinate a,c diamide. Hydrogenobyrinate a,c diamide + Cobalt ion + ATP + H2O <=> Cob(II)yrinate a,c diamide + Orthophosphate + ADP + H+ (R05227, EC 6.6.1.2). Catalysed by cobaltochelatase CobS: AOA14_11895; cobaltochelatase CobT: AOA14_11880.
* Hydroxypyruvate <=> D-Glycerate. D-Glycerate + NAD+ <=> Hydroxypyruvate + NADH + H+ (R01388, EC 1.1.1.26). Catalysed by glyoxylate reductase: AOA14_14050.
* 2-Phosphoglycolate <=> Glycolate. 2-Phosphoglycolate + H2O <=> Glycolate + Orthophosphate (R01334, EC 3.1.3.18). Catalysed by phosphoglycolate phosphatase: AOA14_17200.
* Demethylmenaquinol <=> Menaquinol. Demethylmenaquinol + S-Adenosyl-L-methionine <=> Menaquinol + S-Adenosyl-L-homocysteine (R09736, EC 2.1.1.163). Catalysed by demethylmenaquinone methyltransferase / 2-methoxy-6-polyprenyl-1,4-benzoquinol methylase: ubiE.
* Cob(II)yrinate a,c diamide <=> Adenosyl cobyrinate a,c diamide. 2 ATP + 2 Cob(II)yrinate a,c diamide + [Reduced NADPH---hemoprotein reductase] <=> 2 Triphosphate + 2 Adenosyl cobyrinate a,c diamide + [Oxidized NADPH---hemoprotein reductase] (R12184, EC 2.5.1.17). Catalysed by cob(I)alamin adenosyltransferase: AOA14_09925.
* trans-Cinnamate <=> cis-3-(3-Carboxyethenyl)-3,5-cyclohexadiene-1,2-diol. trans-Cinnamate + Oxygen + NADH + H+ <=> cis-3-(3-Carboxyethenyl)-3,5-cyclohexadiene-1,2-diol + NAD+ (R06783, EC 1.14.12.19). Catalysed by 3-phenylpropionate/trans-cinnamate dioxygenase ferredoxin reductase component: AOA14_02190.
* 2-(1,2-Epoxy-1,2-dihydrophenyl)acetyl-CoA <=> 2-Oxepin-2(3H)-ylideneacetyl-CoA (R09837, EC 5.3.3.18). Catalysed by 2-(1,2-epoxy-1,2-dihydrophenyl)acetyl-CoA isomerase: AOA14_15855.
* 3-Oxo-5,6-dehydrosuberyl-CoA <=> 5-Carboxy-2-pentenoyl-CoA. 3-Oxo-5,6-dehydrosuberyl-CoA + CoA <=> 5-Carboxy-2-pentenoyl-CoA + Acetyl-CoA (R09839, EC 2.3.1.223). Catalysed by 2-(1,2-epoxy-1,2-dihydrophenyl)acetyl-CoA isomerase: AOA14_15855.
* 5-Carboxy-2-pentenoyl-CoA <=> (3S)-3-Hydroxyadipyl-CoA. 5-Carboxy-2-pentenoyl-CoA + H2O <=> (3S)-3-Hydroxyadipyl-CoA (R06942, EC 4.2.1.17). Catalysed by enoyl-CoA hydratase: AOA14_09810.
* (3S)-3-Hydroxyadipyl-CoA <=> 3-Oxoadipyl-CoA. (3S)-3-Hydroxyadipyl-CoA + NAD+ <=> 3-Oxoadipyl-CoA + NADH + H+ (R06941, EC 1.1.1.157). Catalysed by 3-hydroxybutyryl-CoA dehydrogenase: AOA14_09940.
* 3-Oxoadipyl-CoA <=> Succinyl-CoA. Succinyl-CoA + Acetyl-CoA <=> CoA + 3-Oxoadipyl-CoA (R00829, EC 2.3.1.16). Catalysed by acetyl-CoA acyltransferase: AOA14_03410, AOA14_09035.
* Coproporphyrin III <=> Fe-coproporphyrin III. Fe-coproporphyrin III + 2 H+ <=> Coproporphyrin III + Fe2+ (R11329, EC 4.99.1.9). Catalysed by protoporphyrin/coproporphyrin ferrochelatase: hemH.
* Glycine <=> 5-Aminolevulinate. Succinyl-CoA + Glycine <=> 5-Aminolevulinate + CoA + CO2 (R00830, EC 2.3.1.37). Catalysed by 5-aminolevulinate synthase: AOA14_16645.
* Anthraniloyl-CoA <=> 2-Methylquinolin-4-ol. Anthraniloyl-CoA + 2 Malonyl-CoA <=> 2-Methylquinolin-4-ol + 3 CO2 + 3 CoA (R12049, EC 2.3.1.-). Catalysed by acyl carrier protein: AOA14_00095, AOA14_11940.
* Indoleglycerol phosphate <=> Indole. Indoleglycerol phosphate <=> Indole + D-Glyceraldehyde 3-phosphate (R02340, EC 4.2.1.20). Catalysed by tryptophan synthase alpha chain: trpA; tryptophan synthase beta chain: AOA14_15800.
* Nitric oxide <=> Nitrous oxide. 2 Nitric oxide + 2 Ferrocytochrome c + 2 H+ <=> Nitrous oxide + 2 Ferricytochrome c + H2O (R00294, EC 1.7.2.5). Catalysed by nitric oxide reductase subunit B: AOA14_12845.
* Acetate <=> Acetyl-CoA. ATP + Acetate + CoA <=> AMP + Diphosphate + Acetyl-CoA (R00235, EC 6.2.1.1). Catalysed by acetyl-CoA synthetase: AOA14_00455, AOA14_11405.
* D-Glucose 1-phosphate <=> UDP-glucose. UTP + D-Glucose 1-phosphate <=> Diphosphate + UDP-glucose (R00289, EC 2.7.7.9). Catalysed by UTP--glucose-1-phosphate uridylyltransferase: AOA14_10090.
* L-Gulonate <=> L-Gulono-1,4-lactone. L-Gulono-1,4-lactone + H2O <=> L-Gulonate (R02933, EC 3.1.1.17). Catalysed by gluconolactonase: AOA14_05215, AOA14_11130.
* 5,10-Methylenetetrahydrofolate <=> 5-Methyltetrahydrofolate. 5-Methyltetrahydrofolate + NAD+ <=> 5,10-Methylenetetrahydrofolate + NADH + H+ (R07168, EC 1.5.1.54). Catalysed by methylenetetrahydrofolate reductase (NADH): AOA14_04725.
* UDP-N-acetyl-alpha-D-glucosamine <=> UDP-2-acetamido-4-dehydro-2,6-dideoxyglucose. UDP-N-acetyl-alpha-D-glucosamine <=> UDP-2-acetamido-4-dehydro-2,6-dideoxyglucose + H2O (R10266, EC 4.2.1.135). Catalysed by UDP-N-acetylglucosamine 4,6-dehydratase: AOA14_13575.
* 2-trans,6-trans-Farnesal <=> Farnesoic acid. 2-trans,6-trans-Farnesal + NAD+ + H2O <=> Farnesoic acid + NADH + H+ (R08146, EC 1.2.1.3). Catalysed by aldehyde dehydrogenase (NAD+): AOA14_02625, AOA14_18355, AOA14_18660.
* L-Threonine <=> 2-Oxobutanoate. L-Threonine <=> 2-Oxobutanoate + Ammonia (R00996, EC 4.3.1.19). Catalysed by threonine dehydratase: AOA14_04205, AOA14_16680.
* S-Adenosyl-L-homocysteine <=> S-Ribosyl-L-homocysteine. S-Adenosyl-L-homocysteine + H2O <=> S-Ribosyl-L-homocysteine + Adenine (R00194, EC 3.2.2.9). Catalysed by adenosylhomocysteine nucleosidase: AOA14_10870.
* L-Tryptophan <=> 7-Chloro-L-tryptophan. L-Tryptophan + FADH2 + Cl- + Oxygen + H+ <=> 7-Chloro-L-tryptophan + FAD + 2 H2O (R09570, EC 1.14.19.9). Catalysed by tryptophan 7-halogenase: AOA14_04315.
* Ammonia <=> L-Glutamine. ATP + L-Glutamate + Ammonia <=> ADP + Orthophosphate + L-Glutamine (R00253, EC 6.3.1.2). Catalysed by glutamine synthetase: glnA (AOA14_02605), AOA14_13865, AOA14_13880.
* (2R)-3-Sulfolactate <=> 3-Sulfopyruvate. (2R)-3-Sulfolactate + NAD+ <=> 3-Sulfopyruvate + NADH + H+ (R07136, EC 1.1.1.37). Catalysed by malate dehydrogenase: AOA14_10225.
* 3-Oxopropanoate <=> Acetyl-CoA. 3-Oxopropanoate + CoA + NAD+ <=> Acetyl-CoA + CO2 + NADH + H+ (R00705, EC 1.2.1.18, 1.2.1.27). Catalysed by malonate-semialdehyde dehydrogenase (acetylating) / methylmalonate-semialdehyde dehydrogenase: AOA14_09780.
* 3-Oxopropanoate <=> Acetyl-CoA. 3-Oxopropanoate + CoA + NADP+ <=> Acetyl-CoA + CO2 + NADPH + H+ (R00706, EC 1.2.1.18). Catalysed by malonate-semialdehyde dehydrogenase (acetylating) / methylmalonate-semialdehyde dehydrogenase: AOA14_09780.
* Palmitoyl-CoA <=> 3-Dehydrosphinganine. Palmitoyl-CoA + L-Serine <=> 3-Dehydrosphinganine + CoA + CO2 (R01281, EC 2.3.1.50). Catalysed by serine palmitoyltransferase: AOA14_04790.
* Acetoacetate <=> (R)-3-Hydroxybutanoate. (R)-3-Hydroxybutanoate + NAD+ <=> Acetoacetate + NADH + H+ (R01361, EC 1.1.1.30). Catalysed by 3-hydroxybutyrate dehydrogenase: AOA14_14475.
* L-Serine <=> Pyruvate. L-Serine <=> Pyruvate + Ammonia (R00220, EC 4.3.1.17, 4.3.1.19). Catalysed by L-serine dehydratase: AOA14_04055; threonine dehydratase: AOA14_04205, AOA14_16680.
* 3-Aminopropanal <=> beta-Alanine. 3-Aminopropanal + NAD+ + H2O <=> beta-Alanine + NADH + H+ (R00904, EC 1.2.1.3). Catalysed by aldehyde dehydrogenase (NAD+): AOA14_02625, AOA14_18355, AOA14_18660.
* 8-Amino-7-(carboxyamino)nonanoate <=> Dethiobiotin. 8-Amino-7-(carboxyamino)nonanoate + ATP <=> Dethiobiotin + ADP + Orthophosphate (R12934, EC 6.3.3.3). Catalysed by dethiobiotin synthetase: AOA14_17325.
